cyclopropane fatty acid (CFA) biosynthesis in an organism or community that the file does not name
Subsystem of L_lactis_310 (DriesClose/Validation-PaRMMoSaHN), a genome-scale metabolic model of an organism or community that the file does not name. It holds 5 reactions and 1 gene.

1. S-Adenosyl-L-methionine:unsaturated-phospholipid methyltransferase (cyclizing), EC 2.1.1.79
   S-Adenosyl-L-methionine + Phospholipid olefinic fatty acid → H+ + S-Adenosyl-homocysteine + Phospholipid cyclopropane fatty acid  (cytosol)
   Genes: MAHDIM_11035

2. cyclopropane fatty acid synthase (Phosphatidylethanolamine, n-C16:0), EC 2.1.1.79
   2 S-Adenosyl-L-methionine + phosphatidylethanolamine dihexadec-9enoyl → 3 H+ + 2 S-Adenosyl-homocysteine + cyclopropane phosphatidylethanolamine dihexadec-9,10-cyclo-anoyl  (cytosol)
   Genes: MAHDIM_11035

3. cyclopropane fatty acid synthase (Phosphatidylglycerol, n-C16:0), EC 2.1.1.79
   2 S-Adenosyl-L-methionine + Phosphatidylglycerol dihexadec-9-enoyl → 2 H+ + 2 S-Adenosyl-homocysteine + cyclopropane phosphatidylglycerol dihexadec-9,10-cyclo-anoyl  (cytosol)
   Genes: MAHDIM_11035

4. cyclopropane fatty acid synthase (Phosphatidylethanolamine, n-C18:0), EC 2.1.1.79
   2 S-Adenosyl-L-methionine + phosphatidylethanolamine dioctadec-11-enoyl → 3 H+ + 2 S-Adenosyl-homocysteine + cyclopropane phosphatidylethanolamine dioctadec-11,12-cyclo-anoyl  (cytosol)
   Genes: MAHDIM_11035

5. cyclopropane fatty acid synthase (Phosphatidylglycerol, n-C18:0), EC 2.1.1.79
   2 S-Adenosyl-L-methionine + Phosphatidylglycerol dioctadec-11-enoyl → 2 H+ + 2 S-Adenosyl-homocysteine + cyclopropane phosphatidylglycerol dioctadec-11,12-cyclo-anoyl  (cytosol)
   Genes: MAHDIM_11035